One subsystem of AGORA2 Clostridium clostridioforme 90A1, a genome-scale metabolic model of Clostridium clostridioforme 90A1, version 2.01: 3 reactions and 9 genes.

1. Biotin-amide amidohydrolase
   Biotin amide + H2O <-> Biotin + Ammonium  (cytosol)
   Genes: HMPREF1087_RS08645 or HMPREF1087_RS17905 or HMPREF1087_RS07245 or HMPREF1087_RS09430 or HMPREF1087_RS22355 or HMPREF1087_RS17915

2. biotin-carboxyl-carrier-protein:carbon-dioxide ligase (ADP-forming)
   Holocarboxylase (biotin covalent bound to Lys residue of apoC) + ATP + Bicarbonate -> ADP + Carboxybiotin-carboxyl-carrier protein + H+ + phosphate  (cytosol)
   Genes: HMPREF1087_RS27405 and unknown gene and HMPREF1087_RS01380 and HMPREF1087_RS27395

3. Biotinidase (Biotin), EC 3.5.1.12
   Biocytin + H2O -> Biotin + L-lysine  (cytosol)
   Genes: HMPREF1087_RS08645 or HMPREF1087_RS07245 or HMPREF1087_RS09430 or HMPREF1087_RS17905 or HMPREF1087_RS17915 or HMPREF1087_RS22355

Genes: HMPREF1087_RS08645, HMPREF1087_RS17905, HMPREF1087_RS07245, HMPREF1087_RS09430, HMPREF1087_RS22355, HMPREF1087_RS17915, HMPREF1087_RS27405, HMPREF1087_RS01380, HMPREF1087_RS27395

Subsystem: Biotin metabolism